One subsystem of 1_base (AuReMe/MeneVal), a genome-scale metabolic model of an organism or community that the file does not name: 5 reactions and 8 genes.

1. Homoserine O-succinyltransferase
   L-homoserine + succinyl-CoA => O-succinyl-L-homoserine + CoA  (cytosol)
   Genes: c4970

2. Cystathionine gamma-synthase
   O-succinyl-L-homoserine + L-cysteine <=> L-cystathionine + H+ + succinate  (cytosol)
   Genes: c4892

3. Cystathionine beta-lyase
   L-cystathionine + H2O => L-homocysteine + pyruvate + ammonium  (cytosol)
   Genes: (c3407) or (c3742) or (c2014)

4. 5-methyltetrahydropteroyltriglutamate-- homocysteine methyltransferase
   5-methyltetrahydropteroyl tri-L-glutamate + L-homocysteine => tetrahydropteroyl tri-L-glutamate + L-methionine  (cytosol)
   Genes: (c4751) or (c4976)

5. 5-methyltetrahydrofolate--homocysteine methyltransferase
   L-homocysteine + a 5-methyltetrahydrofolate => L-methionine + a tetrahydrofolate  (cytosol)
   Genes: (c4976) or (c4750)

Subsystem: L-methionine biosynthesis I